Pathway: Biosynthesis of secondary metabolites - Dickeya solani IPO 2222 (part 2 of 3)
KEGG pathway dso01110
Organism: Dickeya solani IPO 2222 (Prokaryotes > Bacteria > Enterobacteria > Dickeya)
Projected from a reference pathway through KEGG orthologs, so not all of it need apply to this organism.

Phenylalanine biosynthesis, chorismate => phenylpyruvate => phenylalanine (module M00024, complete in this genome)
3. Phenylpyruvate <=> L-Phenylalanine. L-Phenylalanine + 2-Oxoglutarate <=> Phenylpyruvate + L-Glutamate (R00694, EC 2.6.1.1, 2.6.1.57, 2.6.1.9). Catalysed by aspartate aminotransferase: A4U42_02470, A4U42_17215; aspartate aminotransferase: A4U42_00780; histidinol-phosphate aminotransferase: A4U42_18670; aromatic-amino-acid transaminase: A4U42_05095.

Cysteine biosynthesis, serine => cysteine (module M00021, complete in this genome)
1. L-Serine <=> O-Acetyl-L-serine. L-Serine + Acetyl-CoA <=> O-Acetyl-L-serine + CoA (R00586, EC 2.3.1.30). Catalysed by serine O-acetyltransferase: cysE (A4U42_09985).
2. O-Acetyl-L-serine + Hydrogen sulfide <=> L-Cysteine. O-Acetyl-L-serine + Hydrogen sulfide <=> L-Cysteine + Acetate (R00897, EC 2.5.1.47). Catalysed by cysteine synthase: A4U42_13320, A4U42_14570.

C5 isoprenoid biosynthesis, non-mevalonate pathway (module M00096, partly present)
1. D-Glyceraldehyde 3-phosphate + Pyruvate <=> 1-Deoxy-D-xylulose 5-phosphate. Pyruvate + D-Glyceraldehyde 3-phosphate <=> 1-Deoxy-D-xylulose 5-phosphate + CO2 (R05636, EC 2.2.1.7). Catalysed by 1-deoxy-D-xylulose-5-phosphate synthase: A4U42_14430.
2. 1-Deoxy-D-xylulose 5-phosphate <=> 2-C-Methyl-D-erythritol 4-phosphate. 2-C-Methyl-D-erythritol 4-phosphate + NADP+ <=> 1-Deoxy-D-xylulose 5-phosphate + NADPH + H+ (R05688, EC 1.1.1.267). Catalysed by 1-deoxy-D-xylulose-5-phosphate reductoisomerase: A4U42_13980.
3. 2-C-Methyl-D-erythritol 4-phosphate <=> 4-(Cytidine 5'-diphospho)-2-C-methyl-D-erythritol. 2-C-Methyl-D-erythritol 4-phosphate + CTP <=> 4-(Cytidine 5'-diphospho)-2-C-methyl-D-erythritol + Diphosphate (R05633, EC 2.7.7.60). Catalysed by 2-C-methyl-D-erythritol 4-phosphate cytidylyltransferase: A4U42_04465.
4. 4-(Cytidine 5'-diphospho)-2-C-methyl-D-erythritol <=> 2-Phospho-4-(cytidine 5'-diphospho)-2-C-methyl-D-erythritol. 4-(Cytidine 5'-diphospho)-2-C-methyl-D-erythritol + ATP <=> 2-Phospho-4-(cytidine 5'-diphospho)-2-C-methyl-D-erythritol + ADP (R05634, EC 2.7.1.148). Catalysed by 4-diphosphocytidyl-2-C-methyl-D-erythritol kinase: A4U42_19925.
5. 2-Phospho-4-(cytidine 5'-diphospho)-2-C-methyl-D-erythritol <=> 2-C-Methyl-D-erythritol 2,4-cyclodiphosphate. 2-Phospho-4-(cytidine 5'-diphospho)-2-C-methyl-D-erythritol <=> 2-C-Methyl-D-erythritol 2,4-cyclodiphosphate + CMP (R05637, EC 4.6.1.12). Catalysed by 2-C-methyl-D-erythritol 2,4-cyclodiphosphate synthase: ispF (A4U42_04460).
6. 2-C-Methyl-D-erythritol 2,4-cyclodiphosphate <=> 1-Hydroxy-2-methyl-2-butenyl 4-diphosphate. 2-C-Methyl-D-erythritol 2,4-cyclodiphosphate + 2 Reduced ferredoxin <=> 1-Hydroxy-2-methyl-2-butenyl 4-diphosphate + H2O + 2 Oxidized ferredoxin (R08689, EC 1.17.7.1). Catalysed by (E)-4-hydroxy-3-methylbut-2-enyl-diphosphate synthase: A4U42_03110. Alternatively: 1-Hydroxy-2-methyl-2-butenyl 4-diphosphate + H2O + Oxidized flavodoxin <=> 2-C-Methyl-D-erythritol 2,4-cyclodiphosphate + Reduced flavodoxin (R10859, EC 1.17.7.3). Catalysed by (E)-4-hydroxy-3-methylbut-2-enyl-diphosphate synthase: A4U42_03110.
7. 1-Hydroxy-2-methyl-2-butenyl 4-diphosphate <=> Isopentenyl diphosphate. 1-Hydroxy-2-methyl-2-butenyl 4-diphosphate + 2 Reduced ferredoxin + 2 H+ <=> Isopentenyl diphosphate + 2 Oxidized ferredoxin + H2O (R05884, EC 1.17.7.4). Catalysed by 4-hydroxy-3-methylbut-2-en-1-yl diphosphate reductase: ispH (A4U42_05780).
8. Isopentenyl diphosphate <=> Dimethylallyl diphosphate. Reaction R01123. No gene is listed for this step.

Lysine biosynthesis, DAP aminotransferase pathway, aspartate => lysine (module M00527, partly present)
1. L-Aspartate <=> 4-Phospho-L-aspartate. Reaction R00480 (A4U42_06565, thrA, metL), as in step 1 of module M00018.
2. 4-Phospho-L-aspartate <=> L-Aspartate 4-semialdehyde. Reaction R02291 (A4U42_07350), as in step 2 of module M00018.
3. L-Aspartate 4-semialdehyde <=> (2S,4S)-4-Hydroxy-2,3,4,5-tetrahydrodipicolinate. L-Aspartate 4-semialdehyde + Pyruvate <=> (2S,4S)-4-Hydroxy-2,3,4,5-tetrahydrodipicolinate + H2O (R10147, EC 4.3.3.7). Catalysed by 4-hydroxy-tetrahydrodipicolinate synthase: A4U42_04760, A4U42_05310, A4U42_07270, A4U42_08385, A4U42_14960, A4U42_17065.
4. (2S,4S)-4-Hydroxy-2,3,4,5-tetrahydrodipicolinate <=> 2,3,4,5-Tetrahydrodipicolinate. 2,3,4,5-Tetrahydrodipicolinate + NAD+ + H2O <=> (2S,4S)-4-Hydroxy-2,3,4,5-tetrahydrodipicolinate + NADH + H+ (R04198, EC 1.17.1.8). Catalysed by 4-hydroxy-tetrahydrodipicolinate reductase: A4U42_05770. Alternatively: 2,3,4,5-Tetrahydrodipicolinate + NADP+ + H2O <=> (2S,4S)-4-Hydroxy-2,3,4,5-tetrahydrodipicolinate + NADPH + H+ (R04199, EC 1.17.1.8). Catalysed by 4-hydroxy-tetrahydrodipicolinate reductase: A4U42_05770.
5. 2,3,4,5-Tetrahydrodipicolinate <=> LL-2,6-Diaminoheptanedioate. Reaction R07613. No gene is listed for this step.
6. LL-2,6-Diaminoheptanedioate <=> meso-2,6-Diaminoheptanedioate (R02735, EC 5.1.1.7). Catalysed by diaminopimelate epimerase: dapF (A4U42_07480).
7. meso-2,6-Diaminoheptanedioate <=> L-Lysine. meso-2,6-Diaminoheptanedioate <=> L-Lysine + CO2 (R00451, EC 4.1.1.20). Catalysed by diaminopimelate decarboxylase: A4U42_04980, A4U42_09660, A4U42_16805.

Ornithine-ammonia cycle (module M00978, partly present)
1. Ammonia <=> L-Glutamine. ATP + L-Glutamate + Ammonia <=> ADP + Orthophosphate + L-Glutamine (R00253, EC 6.3.1.2). Catalysed by glutamine synthetase: glnA (A4U42_08655).
2. L-Glutamine <=> Carbamoyl phosphate. 2 ATP + L-Glutamine + HCO3- + H2O <=> 2 ADP + Orthophosphate + L-Glutamate + Carbamoyl phosphate (R00575, EC 6.3.5.5). Catalysed by carbamoyl-phosphate synthase large subunit: carB (A4U42_05760); carbamoyl-phosphate synthase small subunit: A4U42_05765.
3. Carbamoyl phosphate <=> L-Citrulline. Carbamoyl phosphate + L-Ornithine <=> Orthophosphate + L-Citrulline (R01398, EC 2.1.3.3). Catalysed by ornithine carbamoyltransferase: A4U42_11080.
4. L-Citrulline <=> N-(L-Arginino)succinate. ATP + L-Citrulline + L-Aspartate <=> AMP + Diphosphate + N-(L-Arginino)succinate (R01954, EC 6.3.4.5). Catalysed by argininosuccinate synthase: A4U42_09510.
5. N-(L-Arginino)succinate <=> L-Arginine. N-(L-Arginino)succinate <=> Fumarate + L-Arginine (R01086, EC 4.3.2.1). Catalysed by argininosuccinate lyase: A4U42_10055.
6. L-Arginine <=> CO2 + Ammonia. Reaction R13308. No gene is listed for this step.

Trehalose biosynthesis, D-glucose-1P => trehalose (module M00565, partly present)
1. D-Glucose 1-phosphate <=> ADP-glucose. ATP + D-Glucose 1-phosphate <=> Diphosphate + ADP-glucose (R00948, EC 2.7.7.27). Catalysed by glucose-1-phosphate adenylyltransferase: glgC (A4U42_07320).
2. ADP-glucose <=> Amylose. ADP-glucose + Amylose <=> ADP + Amylose (R02421, EC 2.4.1.21). Catalysed by starch synthase: glgA (A4U42_07315).
3. Amylose <=> Starch (R02110, EC 2.4.1.18). Catalysed by 1,4-alpha-glucan branching enzyme: A4U42_07330.
4. Starch <=> Maltodextrin. Reaction R11261. No gene is listed for this step.
5. Maltodextrin <=> 1-alpha-D-[(1->4)-alpha-D-Glucosyl](n-1)-alpha-D-glucopyranoside. Reaction R01824. No gene is listed for this step.
6. 1-alpha-D-[(1->4)-alpha-D-Glucosyl](n-1)-alpha-D-glucopyranoside <=> alpha,alpha-Trehalose. Reaction R11256. No gene is listed for this step.

C10-C20 isoprenoid biosynthesis, bacteria (module M00364, partly present)
1. Dimethylallyl diphosphate + Isopentenyl diphosphate <=> Geranyl diphosphate. Dimethylallyl diphosphate + Isopentenyl diphosphate <=> Diphosphate + Geranyl diphosphate (R01658, EC 2.5.1.1). Catalysed by farnesyl diphosphate synthase: A4U42_14435.
2. Geranyl diphosphate + Isopentenyl diphosphate <=> trans,trans-Farnesyl diphosphate. Geranyl diphosphate + Isopentenyl diphosphate <=> Diphosphate + trans,trans-Farnesyl diphosphate (R02003, EC 2.5.1.10). Catalysed by farnesyl diphosphate synthase: A4U42_14435.
3. trans,trans-Farnesyl diphosphate + Isopentenyl diphosphate <=> Geranylgeranyl diphosphate. Reaction R02061. No gene is listed for this step.

Further reactions
3-Oxo-OPC8-CoA <=> OPC6-CoA. OPC6-CoA + Acetyl-CoA <=> CoA + 3-Oxo-OPC8-CoA (R07891, EC 2.3.1.16). Catalysed by acetyl-CoA acyltransferase: A4U42_02145, fadA (A4U42_10140).
3-Oxo-OPC6-CoA <=> OPC4-CoA. OPC4-CoA + Acetyl-CoA <=> CoA + 3-Oxo-OPC6-CoA (R07895, EC 2.3.1.16). Catalysed by acetyl-CoA acyltransferase: A4U42_02145, fadA.
3-Oxo-OPC4-CoA <=> (+)-7-Isojasmonic acid CoA. (+)-7-Isojasmonic acid CoA + Acetyl-CoA <=> CoA + 3-Oxo-OPC4-CoA (R07899, EC 2.3.1.16). Catalysed by acetyl-CoA acyltransferase: A4U42_02145, fadA.
Acetyl-CoA <=> Acetoacetyl-CoA. 2 Acetyl-CoA <=> CoA + Acetoacetyl-CoA (R00238, EC 2.3.1.16). Catalysed by acetyl-CoA acyltransferase: A4U42_02145, fadA.
trans-Anhydromevalonate 5-phosphate <=> Isopentenyl phosphate. trans-Anhydromevalonate 5-phosphate <=> Isopentenyl phosphate + CO2 (R12895, EC 4.1.1.126). Catalysed by flavin prenyltransferase: A4U42_02000.
2-Phosphoglycolate <=> Glycolate. 2-Phosphoglycolate + H2O <=> Glycolate + Orthophosphate (R01334, EC 3.1.3.18). Catalysed by phosphoglycolate phosphatase: A4U42_07110, A4U42_09530, A4U42_14190.
Hydrogen peroxide <=> Oxygen. 2 Hydrogen peroxide <=> Oxygen + 2 H2O (R00009, EC 1.11.1.6). Catalysed by catalase: A4U42_03910.
Glycine <=> L-Serine. 5,10-Methylenetetrahydrofolate + Glycine + H2O <=> Tetrahydrofolate + L-Serine (R00945, EC 2.1.2.1). Catalysed by glycine hydroxymethyltransferase: A4U42_03235.
Hydroxypyruvate <=> D-Glycerate. D-Glycerate + NAD+ <=> Hydroxypyruvate + NADH + H+ (R01388, EC 1.1.1.81). Catalysed by glyoxylate/hydroxypyruvate/2-ketogluconate reductase: A4U42_09330; glyoxylate/hydroxypyruvate reductase: A4U42_16910.
Hydroxypyruvate <=> D-Glycerate. D-Glycerate + NADP+ <=> Hydroxypyruvate + NADPH + H+ (R01392, EC 1.1.1.79, 1.1.1.81). Catalysed by glyoxylate/hydroxypyruvate/2-ketogluconate reductase: A4U42_09330; glyoxylate/hydroxypyruvate reductase: A4U42_16910.
Glycine <=> Ammonia. Glycine + Tetrahydrofolate + NAD+ <=> 5,10-Methylenetetrahydrofolate + Ammonia + CO2 + NADH + H+ (R01221, EC 1.4.1.27). Catalysed by glycine cleavage system P protein (glycine dehydrogenase): A4U42_12485; dihydrolipoyl dehydrogenase: A4U42_05375; glycine cleavage system T protein (aminomethyltransferase): gcvT (A4U42_12475); glycine cleavage system H protein: A4U42_12480.
D-Fructose 6-phosphate <=> D-Mannose 6-phosphate. D-Mannose 6-phosphate <=> D-Fructose 6-phosphate (R00772, EC 5.3.1.8). Catalysed by mannose-6-phosphate isomerase: A4U42_19570.
D-Mannose 6-phosphate <=> D-Mannose 1-phosphate (R01818, EC 5.4.2.8). Catalysed by phosphomannomutase: A4U42_06120, A4U42_15690.
D-Mannose 1-phosphate <=> GDP-mannose. GTP + D-Mannose 1-phosphate <=> Diphosphate + GDP-mannose (R00885, EC 2.7.7.13). Catalysed by mannose-1-phosphate guanylyltransferase: cpsB (A4U42_06115), cpsB (A4U42_15685).
Anthraniloyl-CoA <=> 2-Methylquinolin-4-ol. Anthraniloyl-CoA + 2 Malonyl-CoA <=> 2-Methylquinolin-4-ol + 3 CO2 + 3 CoA (R12049, EC 2.3.1.-). Catalysed by acyl carrier protein: A4U42_00985, A4U42_01555, A4U42_08885, A4U42_08890.
Indoleglycerol phosphate <=> Indole. Indoleglycerol phosphate <=> Indole + D-Glyceraldehyde 3-phosphate (R02340, EC 4.2.1.20). Catalysed by tryptophan synthase alpha chain: A4U42_19390; tryptophan synthase beta chain: A4U42_19395.
L-Methionine <=> S-Adenosyl-L-methionine. Orthophosphate + Diphosphate + S-Adenosyl-L-methionine <=> ATP + L-Methionine + H2O (R00177, EC 2.5.1.6). Catalysed by S-adenosylmethionine synthetase: A4U42_06000.
L-4-Hydroxyphenylglycine + L-Arginine + L-Serine <=> Nocardicin G. 5 ATP + 3 L-4-Hydroxyphenylglycine + L-Arginine + L-Serine + H2O <=> 5 AMP + 5 Diphosphate + Nocardicin G + L-4-Hydroxyphenylglycyl-L-arginine (R10880). Catalysed by MbtH protein: A4U42_02235.
2-[(2-Aminoethylcarbamoyl)methyl]-2-hydroxybutanedioate <=> 2-[(L-Alanin-3-ylcarbamoyl)methyl]-3-(2-aminoethylcarbamoyl)-2-hydroxypropanoate. ATP + 2-[(2-Aminoethylcarbamoyl)methyl]-2-hydroxybutanedioate + L-2,3-Diaminopropanoate <=> AMP + Diphosphate + 2-[(L-Alanin-3-ylcarbamoyl)methyl]-3-(2-aminoethylcarbamoyl)-2-hydroxypropanoate (R12311, EC 6.3.2.55). Catalysed by 2-[(L-alanin-3-ylcarbamoyl)methyl]-3-(2-aminoethylcarbamoyl)-2-hydroxypropanoate/diaminobutyryl-citryl-ethanolamine synthase: A4U42_16815.
2-[(L-Alanin-3-ylcarbamoyl)methyl]-3-(2-aminoethylcarbamoyl)-2-hydroxypropanoate <=> Staphyloferrin B. ATP + 2-[(L-Alanin-3-ylcarbamoyl)methyl]-3-(2-aminoethylcarbamoyl)-2-hydroxypropanoate + 2-Oxoglutarate <=> AMP + Diphosphate + Staphyloferrin B (R12312, EC 6.3.2.56). Catalysed by staphyloferrin B/achromobactin synthase: A4U42_16825.
Prephenate <=> L-Arogenate. Oxaloacetate + L-Arogenate <=> L-Aspartate + Prephenate (R01731, EC 2.6.1.57). Catalysed by aromatic-amino-acid transaminase: A4U42_05095.
L-Arogenate <=> L-Phenylalanine. L-Arogenate <=> L-Phenylalanine + H2O + CO2 (R00691, EC 4.2.1.51, 4.2.1.91). Catalysed by cyclohexadienyl dehydratase: A4U42_05075; chorismate mutase / prephenate dehydratase: pheA.
L-Glutamate + L-Cysteine => gamma-L-Glutamyl-L-cysteine. ATP + L-Glutamate + L-Cysteine <=> ADP + Orthophosphate + gamma-L-Glutamyl-L-cysteine (R00894, EC 6.3.2.2). Catalysed by glutamate---cysteine ligase: A4U42_03825.
trans,trans-Farnesyl diphosphate <=> di-trans,poly-cis-Undecaprenyl diphosphate. trans,trans-Farnesyl diphosphate + 8 Isopentenyl diphosphate <=> di-trans,poly-cis-Undecaprenyl diphosphate + 8 Diphosphate (R06447, EC 2.5.1.31). Catalysed by undecaprenyl diphosphate synthase: A4U42_13985.
trans,trans-Farnesyl diphosphate <=> all-trans-Octaprenyl diphosphate. trans,trans-Farnesyl diphosphate + 5 Isopentenyl diphosphate <=> all-trans-Octaprenyl diphosphate + 5 Diphosphate (R09248, EC 2.5.1.90). Catalysed by octaprenyl-diphosphate synthase: A4U42_12200.
Acyl-carrier protein + Malonyl-CoA <=> Malonyl-[acyl-carrier protein]. Malonyl-CoA + Acyl-carrier protein <=> CoA + Malonyl-[acyl-carrier protein] (R01626, EC 2.3.1.39). Catalysed by [acyl-carrier-protein] S-malonyltransferase: A4U42_00995.
Acetyl-CoA <=> Malonyl-CoA. ATP + Acetyl-CoA + HCO3- <=> ADP + Orthophosphate + Malonyl-CoA (R00742, EC 6.4.1.2). Catalysed by acetyl-CoA carboxylase, biotin carboxylase subunit: A4U42_10515, A4U42_17915; acetyl-CoA carboxylase carboxyl transferase subunit alpha: A4U42_14040; acetyl-CoA carboxylase carboxyl transferase subunit beta: A4U42_02025; acetyl-CoA carboxylase biotin carboxyl carrier protein: A4U42_10520, A4U42_17910.
Acetate <=> Acetyl-CoA. ATP + Acetate + CoA <=> AMP + Diphosphate + Acetyl-CoA (R00235, EC 6.2.1.1). Catalysed by acetyl-CoA synthetase: A4U42_12680.
Propanoyl-CoA + Acetyl-CoA <=> 2-Methylacetoacetyl-CoA. Propanoyl-CoA + Acetyl-CoA <=> CoA + 2-Methylacetoacetyl-CoA (R00927, EC 2.3.1.16). Catalysed by acetyl-CoA acyltransferase: A4U42_02145, fadA.
cis-beta-D-Glucosyl-2-hydroxycinnamate <=> cis-2-Hydroxycinnamate. cis-beta-D-Glucosyl-2-hydroxycinnamate + H2O <=> cis-2-Hydroxycinnamate + D-Glucose (R04998, EC 3.2.1.21). Catalysed by beta-glucosidase: A4U42_17595, A4U42_17820.
Acetaldehyde <=> Acetate. Acetaldehyde + NADP+ + H2O <=> Acetate + NADPH + H+ (R00711, EC 1.2.1.-). Catalysed by aldehyde dehydrogenase: A4U42_09455.
Malonyl-CoA <=> Dodecanoyl-[acyl-carrier protein]. Malonyl-CoA + Acetyl-CoA <=> Dodecanoyl-[acyl-carrier protein] (R11671). Catalysed by 3-oxoacyl-[acyl-carrier protein] reductase: fabG (A4U42_00990), A4U42_05330, fabG (A4U42_08945), A4U42_15765, A4U42_16095; enoyl-[acyl-carrier protein] reductase I: A4U42_00390; [acyl-carrier-protein] S-malonyltransferase: A4U42_00995.
L-Aspartate <=> Oxaloacetate. L-Aspartate + 2-Oxoglutarate <=> Oxaloacetate + L-Glutamate (R00355, EC 2.6.1.1). Catalysed by aspartate aminotransferase: A4U42_02470, A4U42_17215; aspartate aminotransferase: A4U42_00780.
Oxaloacetate <=> Phosphoenolpyruvate. ATP + Oxaloacetate <=> ADP + Phosphoenolpyruvate + CO2 (R00341, EC 4.1.1.49). Catalysed by phosphoenolpyruvate carboxykinase (ATP): A4U42_07195.
Pyruvate <=> Phosphoenolpyruvate. ATP + Pyruvate + H2O <=> AMP + Phosphoenolpyruvate + Orthophosphate (R00199, EC 2.7.9.2). Catalysed by pyruvate, water dikinase: A4U42_00660.
Pyruvate <=> Phosphoenolpyruvate. ATP + Pyruvate <=> ADP + Phosphoenolpyruvate (R00200, EC 2.7.1.40). Catalysed by pyruvate kinase: A4U42_00590, A4U42_19065.
Pyruvate <=> Acetyl-CoA. Pyruvate + CoA + NAD+ <=> Acetyl-CoA + CO2 + NADH + H+ (R00209, EC 1.2.1.104). Catalysed by pyruvate dehydrogenase E1 component: aceE (A4U42_05385); dihydrolipoyl dehydrogenase: A4U42_05375; pyruvate dehydrogenase E2 component (dihydrolipoyllysine-residue acetyltransferase): aceF (A4U42_05380).
Pyruvate <=> Acetyl-CoA. 2 Reduced ferredoxin + Acetyl-CoA + CO2 + 2 H+ <=> 2 Oxidized ferredoxin + Pyruvate + CoA (R01196, EC 1.2.7.1). Catalysed by pyruvate-ferredoxin/flavodoxin oxidoreductase: A4U42_06370, A4U42_12775.
4-Coumarate <=> 4-Hydroxystyrene. 4-Coumarate <=> 4-Hydroxystyrene + CO2 (R02952, EC 4.1.1.102). Catalysed by flavin prenyltransferase: A4U42_02000.
Sinapyl alcohol <=> Syringyl lignin (R03919, EC 1.11.1.21). Catalysed by catalase-peroxidase: A4U42_16270.
L-Tyrosine <=> 3-(4-Hydroxyphenyl)pyruvate. L-Tyrosine + 2-Oxoglutarate <=> 3-(4-Hydroxyphenyl)pyruvate + L-Glutamate (R00734, EC 2.6.1.1, 2.6.1.57, 2.6.1.9). Catalysed by aspartate aminotransferase: A4U42_02470, A4U42_17215; aspartate aminotransferase: A4U42_00780; histidinol-phosphate aminotransferase: A4U42_18670; aromatic-amino-acid transaminase: A4U42_05095.
Coniferyl alcohol <=> Guaiacyl lignin (R02596, EC 1.11.1.21). Catalysed by catalase-peroxidase: A4U42_16270.
4-Coumaryl alcohol <=> p-Hydroxyphenyl lignin (R04007, EC 1.11.1.21). Catalysed by catalase-peroxidase: A4U42_16270.
Dimethylallyl diphosphate <=> tRNA containing 6-isopentenyladenosine. Dimethylallyl diphosphate + tRNA adenine <=> Diphosphate + tRNA containing 6-isopentenyladenosine (R01122, EC 2.5.1.75). Catalysed by tRNA dimethylallyltransferase: miaA (A4U42_06075).
Dimethylallyl diphosphate <=> 1-Hydroxy-2-methyl-2-butenyl 4-diphosphate. Dimethylallyl diphosphate + 2 Oxidized ferredoxin + H2O <=> 1-Hydroxy-2-methyl-2-butenyl 4-diphosphate + 2 Reduced ferredoxin + 2 H+ (R08210, EC 1.17.7.4). Catalysed by 4-hydroxy-3-methylbut-2-en-1-yl diphosphate reductase: ispH.
Menaquinone <=> Menaquinol. Menaquinone + H+ + NADH <=> Menaquinol + NAD+ (R02964, EC 1.6.5.2). Catalysed by NAD(P)H dehydrogenase (quinone): A4U42_17545; NAD(P)H dehydrogenase (quinone): A4U42_19760.
Isochorismate <=> (2S,3S)-2,3-Dihydro-2,3-dihydroxybenzoate. Isochorismate + H2O <=> (2S,3S)-2,3-Dihydro-2,3-dihydroxybenzoate + Pyruvate (R03037, EC 3.3.2.1). Catalysed by bifunctional isochorismate lyase / aryl carrier protein: A4U42_02260.
(2S,3S)-2,3-Dihydro-2,3-dihydroxybenzoate <=> 2,3-Dihydroxybenzoate. (2S,3S)-2,3-Dihydro-2,3-dihydroxybenzoate + NAD+ <=> 2,3-Dihydroxybenzoate + NADH + H+ (R01505, EC 1.3.1.28). Catalysed by 2,3-dihydro-2,3-dihydroxybenzoate dehydrogenase: A4U42_02265.
2,3-Dihydroxybenzoate <=> Enterochelin. 6 ATP + 3 2,3-Dihydroxybenzoate + 3 L-Serine <=> Enterochelin + 6 AMP + 6 Diphosphate (R07644, EC 6.3.2.14). Catalysed by bifunctional isochorismate lyase / aryl carrier protein: A4U42_02260; enterobactin synthetase component D / holo-[acyl-carrier protein] synthase: A4U42_06375, A4U42_11610, A4U42_16055; 2,3-dihydroxybenzoate---[aryl-carrier protein] ligase: entE (A4U42_02255).
Phylloquinol <=> Phylloquinone. Phylloquinone + NADH + H+ <=> Phylloquinol + NAD+ (R03816, EC 1.6.5.2). Catalysed by NAD(P)H dehydrogenase (quinone): A4U42_17545; NAD(P)H dehydrogenase (quinone): A4U42_19760.
(S)-2-Acetolactate <=> (R)-Acetoin. (S)-2-Acetolactate <=> (R)-Acetoin + CO2 (R02948, EC 4.1.1.5). Catalysed by acetolactate decarboxylase: A4U42_12460.
Diacetyl <=> (S)-Acetoin. Diacetyl + NADH + H+ <=> (S)-Acetoin + NAD+ (R09078, EC 1.1.1.304). Catalysed by meso-butanediol dehydrogenase / (S,S)-butanediol dehydrogenase / diacetyl reductase: A4U42_03905, A4U42_11360.
L-Valine <=> 3-Methyl-2-oxobutanoic acid. L-Valine + Pyruvate <=> 3-Methyl-2-oxobutanoic acid + L-Alanine (R01215, EC 2.6.1.66). Catalysed by valine--pyruvate aminotransferase: avtA (A4U42_09320); alanine-synthesizing transaminase: A4U42_01920.
L-Histidine <=> Histamine. L-Histidine <=> Histamine + CO2 (R01167, EC 4.1.1.22). Catalysed by histidine decarboxylase: A4U42_07075.
2-Oxoglutarate <=> Succinyl-CoA. 2-Oxoglutarate + CoA + NAD+ <=> Succinyl-CoA + CO2 + NADH + H+ (R08549, EC 1.2.1.105). Catalysed by 2-oxoglutarate dehydrogenase E1 component: A4U42_15350; dihydrolipoyl dehydrogenase: A4U42_05375; 2-oxoglutarate dehydrogenase E2 component (dihydrolipoamide succinyltransferase): A4U42_15355.
L-Glutamate <=> 2-Oxoglutarate. 2 L-Glutamate + NADP+ <=> L-Glutamine + 2-Oxoglutarate + NADPH + H+ (R00114, EC 1.4.1.13). Catalysed by glutamate synthase (NADPH) large chain: gltB (A4U42_10780); glutamate synthase (NADPH) small chain: A4U42_10775.
L-Glutamate <=> L-Glutamyl 5-phosphate. ATP + L-Glutamate <=> ADP + L-Glutamyl 5-phosphate (R00239, EC 2.7.2.11). Catalysed by glutamate 5-kinase: A4U42_04105.
L-Glutamate <=> N-Acetyl-L-glutamate. Acetyl-CoA + L-Glutamate <=> CoA + N-Acetyl-L-glutamate (R00259, EC 2.3.1.1). Catalysed by amino-acid N-acetyltransferase: A4U42_13840.
N-Acetyl-L-glutamate <=> N-Acetyl-L-glutamate 5-phosphate. ATP + N-Acetyl-L-glutamate <=> ADP + N-Acetyl-L-glutamate 5-phosphate (R02649, EC 2.7.2.8). Catalysed by acetylglutamate kinase: A4U42_10050.
L-Glutamate + L-Aspartate 4-semialdehyde <=> 2-Oxoglutarate + L-2,4-Diaminobutanoate (R06977, EC 2.6.1.76). Catalysed by diaminobutyrate-2-oxoglutarate transaminase: A4U42_16790.
Uroporphyrinogen I <=> Coproporphyrinogen I. Uroporphyrinogen I <=> Coproporphyrinogen I + 4 CO2 (R04972, EC 4.1.1.37). Catalysed by uroporphyrinogen decarboxylase: hemE.
Heme <=> Heme O. Heme + H2O + trans,trans-Farnesyl diphosphate <=> Heme O + Diphosphate (R07411, EC 2.5.1.141). Catalysed by heme o synthase: A4U42_14490.
3-Phospho-D-glycerate <=> 3-Phospho-D-glyceroyl phosphate. ATP + 3-Phospho-D-glycerate <=> ADP + 3-Phospho-D-glyceroyl phosphate (R01512, EC 2.7.2.3). Catalysed by phosphoglycerate kinase: A4U42_05970.
3-Phospho-D-glycerate <=> 3-Phosphonooxypyruvate. 3-Phospho-D-glycerate + NAD+ <=> 3-Phosphonooxypyruvate + NADH + H+ (R01513, EC 1.1.1.95). Catalysed by D-3-phosphoglycerate dehydrogenase / 2-oxoglutarate reductase: A4U42_05935, A4U42_13870.
L-Serine <=> Pyruvate. L-Serine <=> Pyruvate + Ammonia (R00220, EC 4.3.1.17, 4.3.1.19). Catalysed by L-serine dehydratase: A4U42_02730, A4U42_20245; threonine dehydratase: A4U42_07725.
L-Serine <=> O-Phospho-L-serine. O-Phospho-L-serine + H2O <=> L-Serine + Orthophosphate (R00582, EC 3.1.3.3). Catalysed by phosphoserine phosphatase: serB (A4U42_11565).
O-Phospho-L-serine <=> 3-Phosphonooxypyruvate. O-Phospho-L-serine + 2-Oxoglutarate <=> 3-Phosphonooxypyruvate + L-Glutamate (R04173, EC 2.6.1.52). Catalysed by phosphoserine aminotransferase: A4U42_09210, A4U42_18610.
L-Serine <=> L-Cysteine. L-Serine + Hydrogen sulfide <=> L-Cysteine + H2O (R00891, EC 4.2.1.22). Catalysed by cystathionine beta-synthase: A4U42_20735.
L-Serine <=> L-Cystathionine. L-Serine + L-Homocysteine <=> L-Cystathionine + H2O (R01290, EC 4.2.1.22). Catalysed by cystathionine beta-synthase: A4U42_20735.
L-Cystathionine <=> L-Cysteine. L-Cystathionine + H2O <=> L-Cysteine + Ammonia + 2-Oxobutanoate (R01001, EC 4.4.1.1). Catalysed by cystathionine gamma-lyase: A4U42_20740.
L-Cystathionine <=> L-Homocysteine. L-Cystathionine + H2O <=> L-Homocysteine + Ammonia + Pyruvate (R01286, EC 4.4.1.13). Catalysed by cysteine-S-conjugate beta-lyase: A4U42_10935; cysteine-S-conjugate beta-lyase: A4U42_02960.
L-Homocysteine <=> L-Methionine. 5-Methyltetrahydrofolate + L-Homocysteine <=> Tetrahydrofolate + L-Methionine (R00946, EC 2.1.1.13). Catalysed by 5-methyltetrahydrofolate--homocysteine methyltransferase: metH (A4U42_06585).
2-(2'-Methylthio)ethylmalic acid <=> 3-(2'-Methylthio)ethylmalic acid (R08620, EC 4.2.1.170). Catalysed by 3-isopropylmalate/(R)-2-methylmalate dehydratase large subunit: A4U42_05585.
2-Oxo-5-methylthiopentanoic acid <=> Homomethionine. 2-Oxo-5-methylthiopentanoic acid + L-Amino acid <=> Homomethionine + 2-Oxo acid (R08622, EC 2.6.1.-). Catalysed by branched-chain amino acid aminotransferase: A4U42_07735, A4U42_20760.
L-Homocysteine <=> L-Methionine. 5-Methyltetrahydropteroyltri-L-glutamate + L-Homocysteine <=> Tetrahydropteroyltri-L-glutamate + L-Methionine (R04405, EC 2.1.1.14). Catalysed by 5-methyltetrahydropteroyltriglutamate--homocysteine methyltransferase: A4U42_10005, A4U42_20840.
D-Glycerate <=> 2-Phospho-D-glycerate. D-Glycerate + ATP <=> 2-Phospho-D-glycerate + ADP (R08572, EC 2.7.1.165). Catalysed by glycerate 2-kinase: A4U42_04580.
2-Phospho-D-glycerate <=> Phosphoenolpyruvate. 2-Phospho-D-glycerate <=> Phosphoenolpyruvate + H2O (R00658, EC 4.2.1.11). Catalysed by enolase 1/2/3: eno (A4U42_04550).
2-Phospho-D-glycerate <=> 3-Phospho-D-glycerate (R01518, EC 5.4.2.11). Catalysed by 2,3-bisphosphoglycerate-dependent phosphoglycerate mutase: gpmA (A4U42_15470); 2,3-bisphosphoglycerate-dependent phosphoglycerate mutase: A4U42_05895.
Ammonia <=> L-Glutamine. L-Glutamine + H2O <=> L-Glutamate + Ammonia (R00256, EC 6.3.5.5). Catalysed by carbamoyl-phosphate synthase large subunit: carB; carbamoyl-phosphate synthase small subunit: A4U42_05765.
L-Proline <=> (S)-1-Pyrroline-5-carboxylate. L-Proline + NAD+ <=> (S)-1-Pyrroline-5-carboxylate + NADH + H+ (R01248, EC 1.5.1.2). Catalysed by pyrroline-5-carboxylate reductase: A4U42_04870.
L-Proline <=> (S)-1-Pyrroline-5-carboxylate. L-Proline + NADP+ <=> (S)-1-Pyrroline-5-carboxylate + NADPH + H+ (R01251, EC 1.5.1.2). Catalysed by pyrroline-5-carboxylate reductase: A4U42_04870.
L-Proline <=> (S)-1-Pyrroline-5-carboxylate. L-Proline + Quinone <=> (S)-1-Pyrroline-5-carboxylate + Hydroquinone (R01253, EC 1.5.5.2). Catalysed by RHH-type transcriptional regulator, proline utilization regulon repressor / proline dehydrogenase / delta 1-pyrroline-5-carboxylate dehydrogenase: putA (A4U42_07690).
ATP + Glycerol <=> ADP + sn-Glycerol 3-phosphate (R00847, EC 2.7.1.30). Catalysed by glycerol kinase: glpK (A4U42_07915), A4U42_11355.
Phosphatidate <=> CDP-diacylglycerol. CDP-diacylglycerol + H2O <=> CMP + Phosphatidate (R01797, EC 3.6.1.26). Catalysed by CDP-diacylglycerol pyrophosphatase: A4U42_17050.
CDP-diacylglycerol <=> Phosphatidylserine. CDP-diacylglycerol + L-Serine <=> CMP + Phosphatidylserine (R01800, EC 2.7.8.8). Catalysed by CDP-diacylglycerol---serine O-phosphatidyltransferase: pssA (A4U42_04355).
Phosphatidylserine <=> Phosphatidylethanolamine. Phosphatidylserine <=> Phosphatidylethanolamine + CO2 (R02055, EC 4.1.1.65). Catalysed by phosphatidylserine decarboxylase: A4U42_03945, A4U42_06500.
Phosphatidate <=> CDP-diacylglycerol. CTP + Phosphatidate <=> Diphosphate + CDP-diacylglycerol (R01799, EC 2.7.7.41). Catalysed by phosphatidate cytidylyltransferase: cdsA (A4U42_13990).
Phosphatidate <=> 1-Acyl-sn-glycerol 3-phosphate. Phosphatidate + CoA <=> 1-Acyl-sn-glycerol 3-phosphate + Acyl-CoA (R02241, EC 2.3.1.51). Catalysed by 1-acyl-sn-glycerol-3-phosphate acyltransferase: A4U42_10905.
1,2-Diacyl-sn-glycerol <=> Phosphatidate. ATP + 1,2-Diacyl-sn-glycerol <=> ADP + Phosphatidate (R02240, EC 2.7.1.107). Catalysed by diacylglycerol kinase (ATP): A4U42_11950.
Phosphatidylcholine <=> (9Z,12Z,15Z)-Octadecatrienoic acid. Phosphatidylcholine + H2O <=> 1-Acyl-sn-glycero-3-phosphocholine + (9Z,12Z,15Z)-Octadecatrienoic acid (R07859, EC 3.1.1.4). Catalysed by phospholipase A1/A2: A4U42_07435.
Phosphatidylcholine <=> (9Z,12Z,15Z)-Octadecatrienoic acid. Phosphatidylcholine + H2O <=> 2-Acyl-sn-glycero-3-phosphocholine + (9Z,12Z,15Z)-Octadecatrienoic acid (R07860, EC 3.1.1.32). Catalysed by phospholipase A1/A2: A4U42_07435.
